AGORA2 Burkholderia cenocepacia PC184: Fatty acid synthesis (part 2 of 2)
Organism: Burkholderia cenocepacia PC184
156 reactions and 63 genes.

87. 8-methyl-nonanoyl-ACPmalonyl-[acyl-carrier-protein] C-acyltransferase (decarboxylating) (3OAS8M9), EC 2.3.1.41
   8-methyl-nonanoyl-ACP + H+ + Malonyl-[acyl-carrier protein] => 10-methyl-3-oxo-undecanoyl-ACP + acyl carrier protein + CO2  (cytosol)
   Genes: BCPG_RS03495 and (BCPG_RS03515 or BCPG_RS22580)

88. 10-methyl-3-oxo-undecanoyl-ACPNADP+ oxidoreductase (3OAR10M11), EC 1.1.1.100
   10-methyl-3-oxo-undecanoyl-ACP + H+ + NADPH <=> 10-methyl-3-hydroxy-undecanoyl-ACP + NADP+  (cytosol)
   Genes: BCPG_RS31130 or BCPG_RS03505 or BCPG_RS18825 or BCPG_RS20835 or BCPG_RS29575 or BCPG_RS24340 or BCPG_RS12120

89. beta-ketoacyl-ACP synthase (KAS14), EC 2.3.1.41
   Acetyl-ACP + H+ + Malonyl-[acyl-carrier protein] => acyl carrier protein + Acetoacetyl-ACP + CO2  (cytosol)
   Genes: (BCPG_RS22580 or BCPG_RS03515) and BCPG_RS03495

90. 3-oxoacyl-[acyl-carrier-protein] reductase (n-C4:0) (3OAR40), EC 1.1.1.100
   Acetoacetyl-ACP + H+ + NADPH <=> (3R)-3-Hydroxyacyl-[acyl-carrier protein] + NADP+  (cytosol)
   Genes: BCPG_RS31130 or BCPG_RS18825 or BCPG_RS03505 or BCPG_RS29575 or BCPG_RS24340 or BCPG_RS12120 or BCPG_RS20835

91. enoyl-[acyl-carrier-protein] reductase (NADPH) (n-C10:0) (EAR100y), EC 1.3.1.10
   H+ + NADPH + trans-Dec-2-enoyl-[acyl-carrier protein] => Decanoyl-ACP (n-C10:0ACP) + NADP+  (cytosol)
   Genes: WP_023476918.1

92. 10mtundec2eACP[c][e]:nad[c]P+ oxidoreductase (A-specific) (EAR10M11), EC 1.3.1.10
   10-methyl-trans-undec-2-enoyl-ACP + H+ + NADPH => 10-methyl-undecanoyl-ACP + NADP+  (cytosol)
   Genes: WP_023476918.1

93. 10-methyl-trans-undec-2-enoyl-ACPNAD+ oxidoreductase (A-specific) (EAR10M11x), EC 1.3.1.9
   10-methyl-trans-undec-2-enoyl-ACP + H+ + NADH => 10-methyl-undecanoyl-ACP + NAD+  (cytosol)
   Genes: BCPG_RS27490

94. enoyl-[acyl-carrier-protein] reductase (NADH) (n-C12:0) (EAR120x), EC 1.3.1.9
   H+ + NADH + trans-Dodec-2-enoyl-[acyl-carrier protein] => Dodecanoyl-ACP (n-C12:0ACP) + NAD+  (cytosol)
   Genes: BCPG_RS27490

95. enoyl-[acyl-carrier-protein] reductase (NADPH) (n-C12:0) (EAR120y), EC 1.3.1.10
   H+ + NADPH + trans-Dodec-2-enoyl-[acyl-carrier protein] => Dodecanoyl-ACP (n-C12:0ACP) + NADP+  (cytosol)
   Genes: WP_023476918.1

96. 12mttritec2eACP[c][e]:nad[c]P+ oxidoreductase (A-specific) (EAR12M13), EC 1.3.1.10
   12-methyl-trans-tridec-2-enoyl-ACP + H+ + NADPH => 12-methyl-tridecanoyl-ACP + NADP+  (cytosol)
   Genes: WP_023476918.1

97. 12-methyl-trans-tridec-2-enoyl-ACPNAD+ oxidoreductase (A-specific) (EAR12M13x), EC 1.3.1.9
   12-methyl-trans-tridec-2-enoyl-ACP + H+ + NADH => 12-methyl-tridecanoyl-ACP + NAD+  (cytosol)
   Genes: BCPG_RS27490

98. enoyl-[acyl-carrier-protein] reductase (NADH) (n-C14:0) (EAR140x), EC 1.3.1.9
   H+ + NADH + trans-Tetradec-2-enoyl-[acyl-carrier protein] => Myristoyl-ACP (n-C14:0ACP) + NAD+  (cytosol)
   Genes: BCPG_RS27490

99. enoyl-[acyl-carrier-protein] reductase (NADPH) (n-C14:0) (EAR140y), EC 1.3.1.10
   H+ + NADPH + trans-Tetradec-2-enoyl-[acyl-carrier protein] => Myristoyl-ACP (n-C14:0ACP) + NADP+  (cytosol)
   Genes: WP_023476918.1

100. 14mtpentdec2eACP[c][e]:nad[c]P+ oxidoreductase (A-specific) (EAR14M15), EC 1.3.1.10
   14-methyl-trans-pentadec-2-enoyl-ACP + H+ + NADPH => 14-methyl-pentadecanoyl-ACP + NADP+  (cytosol)
   Genes: WP_023476918.1

101. 14-methyl-trans-pentadec-2-enoyl-ACPNAD+ oxidoreductase (A-specific) (EAR14M15x), EC 1.3.1.9
   14-methyl-trans-pentadec-2-enoyl-ACP + H+ + NADH => 14-methyl-pentadecanoyl-ACP + NAD+  (cytosol)
   Genes: BCPG_RS27490

102. enoyl-[acyl-carrier-protein] reductase (NADH) (n-C16:0) (EAR160x), EC 1.3.1.9
   H+ + NADH + trans-Hexadec-2-enoyl-[acyl-carrier protein] => NAD+ + Palmitoyl-ACP (n-C16:0ACP)  (cytosol)
   Genes: BCPG_RS27490

103. enoyl-[acyl-carrier-protein] reductase (NADPH) (n-C16:0) (EAR160y), EC 1.3.1.10
   H+ + NADPH + trans-Hexadec-2-enoyl-[acyl-carrier protein] => NADP+ + Palmitoyl-ACP (n-C16:0ACP)  (cytosol)
   Genes: WP_023476918.1

104. enoyl-[acyl-carrier-protein] reductase (NADH) (n-C18:0) (EAR180x), EC 1.3.1.9
   H+ + NADH + trans-octadec-2-enoyl-[acyl-carrier protein] => NAD+ + Octadecanoyl-ACP (n-C18:0ACP)  (cytosol)
   Genes: BCPG_RS27490

105. enoyl-[acyl-carrier-protein] reductase (NADPH) (n-C18:0) (EAR180y), EC 1.3.1.10
   H+ + NADPH + trans-octadec-2-enoyl-[acyl-carrier protein] => NADP+ + Octadecanoyl-ACP (n-C18:0ACP)  (cytosol)
   Genes: WP_023476918.1

106. enoyl-[acyl-carrier-protein] reductase (NADH) (n-C4:0) (EAR40x), EC 1.3.1.9
   But-2-enoyl-[acyl-carrier protein] + H+ + NADH => Butyryl-ACP (n-C4:0ACP) + NAD+  (cytosol)
   Genes: BCPG_RS27490

107. enoyl-[acyl-carrier-protein] reductase (NADPH) (n-C4:0) (EAR40y), EC 1.3.1.10
   But-2-enoyl-[acyl-carrier protein] + H+ + NADPH => Butyryl-ACP (n-C4:0ACP) + NADP+  (cytosol)
   Genes: WP_023476918.1

108. 4mtpent2eACP[c][e]:nad[c]P+ oxidoreductase (A-specific) (EAR4M5), EC 1.3.1.10
   4-methyl-trans-pent-2-enoyl-ACP + H+ + NADPH => 4-methyl-pentanoyl-ACP + NADP+  (cytosol)
   Genes: WP_023476918.1

109. 4-methyl-trans-pent-2-enoyl-ACPNAD+ oxidoreductase (A-specific) (EAR4M5x), EC 1.3.1.9
   4-methyl-trans-pent-2-enoyl-ACP + H+ + NADH => 4-methyl-pentanoyl-ACP + NAD+  (cytosol)
   Genes: BCPG_RS27490

110. enoyl-[acyl-carrier-protein] reductase (NADH) (n-C6:0) (EAR60x), EC 1.3.1.9
   H+ + NADH + trans-Hex-2-enoyl-[acyl-carrier protein] => Hexanoyl-ACP (n-C6:0ACP) + NAD+  (cytosol)
   Genes: BCPG_RS27490

111. enoyl-[acyl-carrier-protein] reductase (NADPH) (n-C6:0) (EAR60y), EC 1.3.1.10
   H+ + NADPH + trans-Hex-2-enoyl-[acyl-carrier protein] => Hexanoyl-ACP (n-C6:0ACP) + NADP+  (cytosol)
   Genes: WP_023476918.1

112. 6mthept2eACP[c][e]:nad[c]P+ oxidoreductase (A-specific) (EAR6M7), EC 1.3.1.10
   6-methyl-trans-hept-2-enoyl-ACP + H+ + NADPH => 6-methyl-heptanoyl-ACP + NADP+  (cytosol)
   Genes: WP_023476918.1

113. 6-methyl-trans-hept-2-enoyl-ACPNAD+ oxidoreductase (A-specific) (EAR6M7x), EC 1.3.1.9
   6-methyl-trans-hept-2-enoyl-ACP + H+ + NADH => 6-methyl-heptanoyl-ACP + NAD+  (cytosol)
   Genes: BCPG_RS27490

114. enoyl-[acyl-carrier-protein] reductase (NADH) (n-C8:0) (EAR80x), EC 1.3.1.9
   H+ + NADH + trans-Oct-2-enoyl-[acyl-carrier protein] => NAD+ + Octanoyl-ACP (n-C8:0ACP)  (cytosol)
   Genes: BCPG_RS27490

115. enoyl-[acyl-carrier-protein] reductase (NADPH) (n-C8:0) (EAR80y), EC 1.3.1.10
   H+ + NADPH + trans-Oct-2-enoyl-[acyl-carrier protein] => NADP+ + Octanoyl-ACP (n-C8:0ACP)  (cytosol)
   Genes: WP_023476918.1

116. 8mtnon2eACP[c][e]:nad[c]P+ oxidoreductase (A-specific) (EAR8M9), EC 1.3.1.10
   8-methyl-trans-non-2-enoyl-ACP + H+ + NADPH => 8-methyl-nonanoyl-ACP + NADP+  (cytosol)
   Genes: WP_023476918.1

117. 8-methyl-trans-non-2-enoyl-ACPNAD+ oxidoreductase (A-specific) (EAR8M9x), EC 1.3.1.9
   8-methyl-trans-non-2-enoyl-ACP + H+ + NADH => 8-methyl-nonanoyl-ACP + NAD+  (cytosol)
   Genes: BCPG_RS27490

118. 3-hydroxyacyl-CoA dehydratase (3-hydroxyisobutyryl-CoA) (ECOAH12), EC 4.2.1.17
   2-Methylprop-2-enoyl-CoA + H2O => (S)-3-Hydroxyisobutyryl-CoA  (cytosol)
   Genes: BCPG_RS27085 or (BCPG_RS10975 or WP_006480549.1 or WP_006478284.1 or BCPG_RS10985 or BCPG_RS24635 or WP_006477671.1 or BCPG_RS01315 or BCPG_RS04500 or WP_034175201.1 or WP_034175363.1 or BCPG_RS09935 or WP_006477030.1 or WP_034175200.1 or BCPG_RS24645 or WP_006477850.1 or WP_006479738.1 or WP_023477580.1 or WP_023477434.1 or WP_006478907.1 or BCPG_RS10090)

119. 2-Methylprop-2-enoyl-CoA (2-Methylbut-2-enoyl-CoA) (ECOAH9), EC 4.2.1.17
   2-methylcrotonoyl-CoA(4-) + H2O <=> (2S,3S)-3-hydroxy-2-methylbutanoyl-CoA(4-)  (cytosol)
   Genes: (WP_034175200.1 or BCPG_RS24645 or WP_006477850.1 or WP_023477580.1 or WP_023477434.1 or WP_006479738.1 or WP_006478907.1 or BCPG_RS10090 or WP_006478284.1 or WP_006480549.1 or BCPG_RS10975 or BCPG_RS10985 or WP_006477671.1 or BCPG_RS24635 or BCPG_RS01315 or BCPG_RS04500 or WP_034175201.1 or WP_034175363.1 or BCPG_RS09935 or WP_006477030.1) or BCPG_RS27085

120. 3-hydroxyacyl-CoA dehydrogenase (2-Methylacetoacetyl-CoA) (HACD9), EC 1.1.1.35
   (2S,3S)-3-hydroxy-2-methylbutanoyl-CoA(4-) + NAD+ <=> 2-methylacetoacetyl-CoA(4-) + H+ + NADH  (cytosol)
   Genes: (BCPG_RS27085 and (BCPG_RS10090 or WP_006476368.1 or BCPG_RS31215 or BCPG_RS26635 or WP_006478905.1 or BCPG_RS02730 or WP_034174374.1 or BCPG_RS10975)) or WP_006481504.1 or (BCPG_RS10975 or WP_034174374.1 or BCPG_RS02730 or WP_006478905.1 or BCPG_RS26635 or BCPG_RS31215 or WP_006476368.1 or BCPG_RS10090)

121. Fatty-Acid- Coenzyme A Ligase (Tetradecanoate) (FACOAL140i), EC 6.2.1.3
   ATP + CoA + tetradecanoate (n-C14:0) => AMP + Diphosphate + Tetradecanoyl-CoA (n-C14:0CoA)  (cytosol)
   Genes: BCPG_RS29410 or BCPG_RS01440 or BCPG_RS30850 or WP_006478591.1 or BCPG_RS22990 or WP_006480044.1 or BCPG_RS11775 or WP_006477028.1 or BCPG_RS23235 or WP_006476132.1 or BCPG_RS21420 or WP_006481446.1 or BCPG_RS07830 or BCPG_RS22585 or BCPG_RS07865 or BCPG_RS06360

122. C160 Fatty Acid Activation (FACOAL160i), EC 6.2.1.3
   ATP + CoA + Hexadecanoate (n-C16:0) => AMP + Palmitoyl-CoA (n-C16:0CoA) + Diphosphate  (cytosol)
   Genes: BCPG_RS01440 or BCPG_RS29410 or BCPG_RS30850 or BCPG_RS23235 or WP_006477028.1 or WP_006476132.1 or BCPG_RS21420 or WP_006478591.1 or BCPG_RS22990 or WP_006480044.1 or BCPG_RS11775 or BCPG_RS07830 or BCPG_RS22585 or WP_006481446.1 or BCPG_RS07865 or BCPG_RS06360

123. Fatty-Acid- Coenzyme A Ligase (Hexadecenoate) (FACOAL161)
   ATP + CoA + Hexadecenoate (n-C16:1) <=> AMP + Hexadecenoyl-CoA (n-C16:1CoA) + Diphosphate  (cytosol)
   Genes: BCPG_RS06360 or BCPG_RS07865 or WP_006481446.1 or BCPG_RS07830 or BCPG_RS22585 or WP_006480044.1 or BCPG_RS11775 or WP_006478591.1 or BCPG_RS22990 or BCPG_RS21420 or WP_006477028.1 or BCPG_RS23235 or WP_006476132.1 or BCPG_RS01440 or BCPG_RS30850 or BCPG_RS29410

124. C180 Fatty Acid Activation (FACOAL180i), EC 6.2.1.3
   ATP + CoA + octadecanoate (n-C18:0) => AMP + Diphosphate + Stearoyl-CoA (n-C18:0CoA)  (cytosol)
   Genes: BCPG_RS06360 or BCPG_RS07865 or BCPG_RS07830 or BCPG_RS22585 or WP_006481446.1 or BCPG_RS21420 or BCPG_RS23235 or WP_006477028.1 or WP_006476132.1 or WP_006480044.1 or BCPG_RS11775 or WP_006478591.1 or BCPG_RS22990 or BCPG_RS01440 or BCPG_RS30850 or BCPG_RS29410

125. C181 Fatty Acid Activation (FACOAL181i), EC 6.2.1.3
   ATP + CoA + octadecenoate (n-C18:1) => AMP + Octadecenoyl-CoA (n-C18:1CoA) + Diphosphate  (cytosol)
   Genes: BCPG_RS22990 or WP_006478591.1 or BCPG_RS11775 or WP_006480044.1 or WP_006476132.1 or WP_006477028.1 or BCPG_RS23235 or BCPG_RS21420 or BCPG_RS01440 or BCPG_RS30850 or BCPG_RS29410 or BCPG_RS07865 or BCPG_RS06360 or WP_006481446.1 or BCPG_RS22585 or BCPG_RS07830

126. fatty-acid--CoA ligase (ANTEISO15) (FACOALAI15), EC 6.2.1.3
   ATP + CoA + Fatty acid (Anteiso-C15:0) <=> fa4coa,Anteiso-C15:0 CoA Anteisopentadecanoyl-CoA + AMP + Diphosphate  (cytosol)
   Genes: BCPG_RS06360 or BCPG_RS07865 or BCPG_RS22585 or BCPG_RS07830 or WP_006481446.1 or BCPG_RS21420 or WP_006476132.1 or WP_006477028.1 or BCPG_RS23235 or BCPG_RS11775 or WP_006480044.1 or BCPG_RS22990 or WP_006478591.1 or BCPG_RS30850 or BCPG_RS01440 or BCPG_RS29410

127. fatty-acid--CoA ligase (ANTEISO17) (FACOALAI17), EC 6.2.1.3
   ATP + CoA + Fatty acid (Anteiso-C17:0) <=> fa12coa,Anteiso-C17:0 CoA Anteisoheptadecanoyl-CoA + AMP + Diphosphate  (cytosol)
   Genes: BCPG_RS21420 or WP_006477028.1 or BCPG_RS23235 or WP_006476132.1 or WP_006480044.1 or BCPG_RS11775 or WP_006478591.1 or BCPG_RS22990 or BCPG_RS29410 or BCPG_RS01440 or BCPG_RS30850 or BCPG_RS06360 or BCPG_RS07865 or BCPG_RS07830 or BCPG_RS22585 or WP_006481446.1

128. fatty-acid--CoA ligase (ISO14) (FACOALI14), EC 6.2.1.3
   ATP + CoA + Fatty acid (Iso-C14:0) <=> AMP + fa1coa,Iso-C14:0 CoA Isotetradecanoyl-CoA + Diphosphate  (cytosol)
   Genes: WP_006481446.1 or BCPG_RS07830 or BCPG_RS22585 or BCPG_RS06360 or BCPG_RS07865 or BCPG_RS01440 or BCPG_RS29410 or BCPG_RS30850 or WP_006480044.1 or BCPG_RS11775 or WP_006478591.1 or BCPG_RS22990 or BCPG_RS21420 or BCPG_RS23235 or WP_006477028.1 or WP_006476132.1

129. fatty-acid--CoA ligase (ISO15) (FACOALI15), EC 6.2.1.3
   ATP + CoA + Fatty acid (Iso-C15:0) <=> AMP + fa3coa,Iso-C15:0 CoA Isopentadecanoyl-CoA + Diphosphate  (cytosol)
   Genes: WP_006478591.1 or BCPG_RS22990 or WP_006480044.1 or BCPG_RS11775 or BCPG_RS23235 or WP_006477028.1 or WP_006476132.1 or BCPG_RS21420 or BCPG_RS01440 or BCPG_RS30850 or BCPG_RS29410 or BCPG_RS07865 or BCPG_RS06360 or WP_006481446.1 or BCPG_RS07830 or BCPG_RS22585

130. fatty-acid--CoA ligase (ISO16) (FACOALI16), EC 6.2.1.3
   ATP + CoA + Fatty acid (iso-C16:0) <=> AMP + fa6coa,Iso-C16:0 CoA Isohexadecanoyl-CoA + Diphosphate  (cytosol)
   Genes: BCPG_RS07830 or BCPG_RS22585 or WP_006481446.1 or BCPG_RS06360 or BCPG_RS07865 or BCPG_RS01440 or BCPG_RS30850 or BCPG_RS29410 or BCPG_RS21420 or BCPG_RS23235 or WP_006477028.1 or WP_006476132.1 or WP_006480044.1 or BCPG_RS11775 or WP_006478591.1 or BCPG_RS22990

131. fatty-acid--CoA ligase (ISO17) (FACOALI17), EC 6.2.1.3
   ATP + CoA + Fatty acid (Iso-C17:0) <=> AMP + fa11coa, Iso-C17:0 CoA Isoheptadecanoyl-CoA + Diphosphate  (cytosol)
   Genes: WP_006481446.1 or BCPG_RS22585 or BCPG_RS07830 or BCPG_RS06360 or BCPG_RS07865 or BCPG_RS30850 or BCPG_RS01440 or BCPG_RS29410 or BCPG_RS11775 or WP_006480044.1 or BCPG_RS22990 or WP_006478591.1 or BCPG_RS21420 or WP_006476132.1 or WP_006477028.1 or BCPG_RS23235

132. 3-hydroxyacyl-CoA dehydrogenase (acetoacetyl-CoA) (HACD1), EC 1.1.1.35
   Acetoacetyl-CoA + H+ + NADH <=> (S)-3-hydroxybutanoyl-CoA(4-) + NAD+  (cytosol)
   Genes: ((BCPG_RS10975 or WP_034174374.1 or BCPG_RS02730 or WP_006478905.1 or BCPG_RS26635 or BCPG_RS31215 or WP_006476368.1 or BCPG_RS10090) and BCPG_RS27085) or (BCPG_RS10090 or WP_006476368.1 or BCPG_RS31215 or BCPG_RS26635 or WP_006478905.1 or BCPG_RS10975 or BCPG_RS02730 or WP_034174374.1)

133. 3-hydroxyacyl-CoA dehydratase (3-hydroxybutanoyl-CoA) (ECOAH1), EC 4.2.1.17
   (S)-3-hydroxybutanoyl-CoA(4-) <=> crotonoyl-CoA(4-) + H2O  (cytosol)
   Genes: WP_006477850.1 or BCPG_RS24645 or WP_034175200.1 or WP_023477580.1 or WP_023477434.1 or WP_006479738.1 or WP_006478907.1 or BCPG_RS10090 or BCPG_RS10985 or WP_006480549.1 or WP_006478284.1 or BCPG_RS10975 or BCPG_RS24635 or WP_006477671.1 or BCPG_RS01315 or WP_034175363.1 or BCPG_RS09935 or BCPG_RS04500 or WP_034175201.1 or WP_006477030.1

134. 3-hydroxyacyl-CoA dehydrogenase (3-oxohexanoyl-CoA) (HACD2), EC 1.1.1.35
   3-Oxohexanoyl-CoA + H+ + NADH <=> (S)-3-Hydroxyhexanoyl-CoA + NAD+  (cytosol)
   Genes: ((BCPG_RS10090 or WP_006476368.1 or BCPG_RS31215 or BCPG_RS26635 or WP_006478905.1 or BCPG_RS02730 or WP_034174374.1 or BCPG_RS10975) and BCPG_RS27085) or (BCPG_RS02730 or WP_034174374.1 or BCPG_RS10975 or WP_006478905.1 or BCPG_RS26635 or BCPG_RS31215 or WP_006476368.1 or BCPG_RS10090)

135. 3-hydroxyacyl-CoA dehydrogenase (3-oxooctanoyl-CoA) (HACD3), EC 1.1.1.35
   3-Oxooctanoyl-CoA + H+ + NADH <=> (S)-3-Hydroxyoctanoyl-CoA + NAD+  (cytosol)
   Genes: ((BCPG_RS10090 or WP_006476368.1 or BCPG_RS31215 or BCPG_RS26635 or WP_006478905.1 or BCPG_RS10975 or WP_034174374.1 or BCPG_RS02730) and BCPG_RS27085) or (BCPG_RS02730 or WP_034174374.1 or BCPG_RS10975 or WP_006478905.1 or BCPG_RS26635 or BCPG_RS31215 or WP_006476368.1 or BCPG_RS10090)

136. 3-hydroxyacyl-CoA dehydratase (3-hydroxyoctanoyl-CoA) (ECOAH3), EC 4.2.1.17
   (S)-3-Hydroxyoctanoyl-CoA <=> H2O + trans-Oct-2-enoyl-CoA  (cytosol)
   Genes: WP_034175363.1 or BCPG_RS09935 or BCPG_RS04500 or WP_034175201.1 or WP_006477030.1 or BCPG_RS10985 or BCPG_RS10975 or WP_006480549.1 or WP_006478284.1 or BCPG_RS24635 or WP_006477671.1 or BCPG_RS01315 or WP_006478907.1 or BCPG_RS10090 or BCPG_RS24645 or WP_006477850.1 or WP_034175200.1 or WP_006479738.1 or WP_023477580.1 or WP_023477434.1

137. acyl-CoA dehydrogenase (octanoyl-CoA), reversed (ACOAD3rev), EC 1.3.8.7, 1.3.8.8
   H+ + NADH + trans-Oct-2-enoyl-CoA => NAD+ + Octanoyl-CoA (n-C8:0CoA)  (cytosol)
   Genes: BCPG_RS18250 or BCPG_RS21430 or BCPG_RS25875

138. 3-hydroxyacyl-CoA dehydrogenase (3-oxodecanoyl-CoA) (HACD4), EC 1.1.1.35
   3-Oxodecanoyl-CoA + H+ + NADH <=> (S)-3-Hydroxydecanoyl-CoA + NAD+  (cytosol)
   Genes: (BCPG_RS27085 and (BCPG_RS10090 or WP_006476368.1 or BCPG_RS31215 or BCPG_RS26635 or WP_006478905.1 or BCPG_RS10975 or BCPG_RS02730 or WP_034174374.1)) or (WP_006478905.1 or BCPG_RS10975 or WP_034174374.1 or BCPG_RS02730 or WP_006476368.1 or BCPG_RS10090 or BCPG_RS26635 or BCPG_RS31215)

139. 3-hydroxyacyl-CoA dehydratase (3-hydroxydecanoyl-CoA) (ECOAH4), EC 4.2.1.17
   (S)-3-Hydroxydecanoyl-CoA <=> trans-Dec-2-enoyl-CoA + H2O  (cytosol)
   Genes: WP_023477580.1 or WP_023477434.1 or WP_006479738.1 or BCPG_RS24645 or WP_006477850.1 or WP_034175200.1 or BCPG_RS10090 or WP_006478907.1 or WP_006477671.1 or BCPG_RS01315 or BCPG_RS24635 or BCPG_RS10985 or BCPG_RS10975 or WP_006478284.1 or WP_006480549.1 or WP_006477030.1 or WP_034175363.1 or BCPG_RS09935 or WP_034175201.1 or BCPG_RS04500

140. acyl-CoA dehydrogenase (decanoyl-CoA), reversed (ACOAD4rev), EC 1.3.8.7, 1.3.8.8
   trans-Dec-2-enoyl-CoA + H+ + NADH => Decanoyl-CoA (n-C10:0CoA) + NAD+  (cytosol)
   Genes: BCPG_RS18250 or BCPG_RS21430 or BCPG_RS25875

141. 3-hydroxyacyl-CoA dehydrogenase (3-oxododecanoyl-CoA) (HACD5), EC 1.1.1.35
   3-Oxododecanoyl-CoA + H+ + NADH <=> (S)-3-Hydroxydodecanoyl-CoA + NAD+  (cytosol)
   Genes: (BCPG_RS27085 and (WP_006478905.1 or WP_034174374.1 or BCPG_RS02730 or BCPG_RS10975 or WP_006476368.1 or BCPG_RS10090 or BCPG_RS26635 or BCPG_RS31215)) or (WP_006478905.1 or BCPG_RS10975 or BCPG_RS02730 or WP_034174374.1 or BCPG_RS10090 or WP_006476368.1 or BCPG_RS31215 or BCPG_RS26635)

142. 3-hydroxyacyl-CoA dehydratase (3-hydroxydodecanoyl-CoA) (ECOAH5), EC 4.2.1.17
   (S)-3-Hydroxydodecanoyl-CoA <=> trans-Dodec-2-enoyl-CoA + H2O  (cytosol)
   Genes: WP_023477580.1 or WP_023477434.1 or WP_006479738.1 or WP_034175200.1 or WP_006477850.1 or BCPG_RS24645 or BCPG_RS10090 or WP_006478907.1 or BCPG_RS01315 or WP_006477671.1 or BCPG_RS24635 or WP_006480549.1 or WP_006478284.1 or BCPG_RS10975 or BCPG_RS10985 or WP_006477030.1 or WP_034175201.1 or BCPG_RS04500 or WP_034175363.1 or BCPG_RS09935

143. acyl-CoA dehydrogenase (dodecanoyl-CoA), reversed (ACOAD5rev), EC 1.3.8.7, 1.3.8.8
   trans-Dodec-2-enoyl-CoA + H+ + NADH => Dodecanoyl-CoA (n-C12:0CoA) + NAD+  (cytosol)
   Genes: BCPG_RS25875 or BCPG_RS21430 or BCPG_RS18250

144. 3-hydroxyacyl-CoA dehydrogenase (3-oxotetradecanoyl-CoA) (HACD6), EC 1.1.1.35
   3-Oxotetradecanoyl-CoA + H+ + NADH <=> (S)-3-Hydroxytetradecanoyl-CoA + NAD+  (cytosol)
   Genes: ((BCPG_RS10090 or WP_006476368.1 or BCPG_RS31215 or BCPG_RS26635 or WP_006478905.1 or BCPG_RS02730 or WP_034174374.1 or BCPG_RS10975) and BCPG_RS27085) or (WP_006478905.1 or BCPG_RS02730 or WP_034174374.1 or BCPG_RS10975 or WP_006476368.1 or BCPG_RS10090 or BCPG_RS26635 or BCPG_RS31215)

145. 3-hydroxyacyl-CoA dehydratase (3-hydroxytetradecanoyl-CoA) (ECOAH6), EC 4.2.1.17
   (S)-3-Hydroxytetradecanoyl-CoA <=> H2O + trans-Tetradec-2-enoyl-CoA  (cytosol)
   Genes: BCPG_RS10985 or WP_006478284.1 or WP_006480549.1 or BCPG_RS10975 or WP_006477671.1 or BCPG_RS24635 or BCPG_RS01315 or WP_034175363.1 or BCPG_RS09935 or WP_034175201.1 or BCPG_RS04500 or WP_006477030.1 or BCPG_RS24645 or WP_006477850.1 or WP_034175200.1 or WP_023477580.1 or WP_023477434.1 or WP_006479738.1 or WP_006478907.1 or BCPG_RS10090

146. acyl-CoA dehydrogenase (tetradecanoyl-CoA), reversed (ACOAD6rev), EC 1.3.8.7, 1.3.8.8
   H+ + NADH + trans-Tetradec-2-enoyl-CoA => NAD+ + Tetradecanoyl-CoA (n-C14:0CoA)  (cytosol)
   Genes: BCPG_RS21430 or BCPG_RS18250 or BCPG_RS25875

147. 3-hydroxyacyl-CoA dehydrogenase (3-oxohexadecanoyl-CoA) (HACD7), EC 1.1.1.35
   3-oxopalmitoyl-CoA(4-) + H+ + NADH <=> (S)-3-Hydroxyhexadecanoyl-CoA + NAD+  (cytosol)
   Genes: (BCPG_RS27085 and (WP_006478905.1 or BCPG_RS02730 or WP_034174374.1 or BCPG_RS10975 or BCPG_RS10090 or WP_006476368.1 or BCPG_RS31215 or BCPG_RS26635)) or (BCPG_RS31215 or BCPG_RS26635 or BCPG_RS10090 or WP_006476368.1 or BCPG_RS02730 or WP_034174374.1 or BCPG_RS10975 or WP_006478905.1)

148. 3-hydroxyacyl-CoA dehydratase (3-hydroxyhexadecanoyl-CoA) (ECOAH7), EC 4.2.1.17
   (S)-3-Hydroxyhexadecanoyl-CoA <=> H2O + trans-Hexadec-2-enoyl-CoA  (cytosol)
   Genes: WP_034175200.1 or WP_006477850.1 or BCPG_RS24645 or WP_006479738.1 or WP_023477580.1 or WP_023477434.1 or WP_006478907.1 or BCPG_RS10090 or BCPG_RS10975 or WP_006480549.1 or WP_006478284.1 or BCPG_RS10985 or WP_006477671.1 or BCPG_RS24635 or BCPG_RS01315 or WP_034175201.1 or BCPG_RS04500 or WP_034175363.1 or BCPG_RS09935 or WP_006477030.1

149. acyl-CoA dehydrogenase (hexadecanoyl-CoA), irreversible (ACOAD7i), EC 1.3.8.7, 1.3.8.8
   H+ + trans-Hexadec-2-enoyl-CoA + NADH => NAD+ + Palmitoyl-CoA (n-C16:0CoA)  (cytosol)
   Genes: BCPG_RS25875 or BCPG_RS21430 or BCPG_RS18250

150. 3-hydroxyadipyl-CoA dehydrogenase (NADH) (HADPCOADH3), EC 1.1.1.35
   (3S)-3-Hydroxyadipyl-CoA + NAD+ => H+ + NADH + 3-Oxoadipyl-CoA  (cytosol)
   Genes: (BCPG_RS27085 and (BCPG_RS10090 or WP_006476368.1 or BCPG_RS31215 or BCPG_RS26635 or WP_006478905.1 or BCPG_RS10975 or BCPG_RS02730 or WP_034174374.1)) or (BCPG_RS31215 or BCPG_RS26635 or BCPG_RS10090 or WP_006476368.1 or WP_034174374.1 or BCPG_RS02730 or BCPG_RS10975 or WP_006478905.1)

151. Palmitoyl Coenzyme A Hydrolase (RE0577C)
   arachidyl coenzyme A + H2O <=> arachidate + CoA + H+  (cytosol)
   Genes: WP_006480688.1 or BCPG_RS01790

152. Palmitoyl Coenzyme A Hydrolase (RE0578C)
   docosanoylcoa + H2O <=> CoA + Behenic acid + H+  (cytosol)
   Genes: WP_006477965.1 or BCPG_RS11555

153. Palmitoyl Coenzyme A Hydrolase (RE0579C), EC 3.1.2.2
   H2O + tetracosanoyl-CoA (n-C24:0CoA) <=> CoA + H+ + lignocerate  (cytosol)
   Genes: WP_006477965.1 or BCPG_RS11555

154. RE3237 (RE3237C)
   H2O + nervonyl coenzyme A <=> CoA + H+ + nervonate  (cytosol)
   Genes: BCPG_RS11555 or WP_006477965.1

155. RE3238 (RE3238C)
   11-cis-eicosenoyl-CoA + H2O <=> Eicosenoic acid + CoA + H+  (cytosol)
   Genes: BCPG_RS11555 or WP_006477965.1

156. RE3239 (RE3239C)
   cis-13-docosenoyl-CoA + H2O <=> CoA + docosenoic acid (C22:1) + H+  (cytosol)
   Genes: BCPG_RS11555 or WP_006477965.1